Cysteine and methionine metabolism in Mycobacterium gordonae
Subsystem of 1778.15 (emmamglass/ProbioticsAndWomensHealth), a genome-scale metabolic model of Mycobacterium gordonae. It holds 30 reactions and 43 genes.
The model file names no subsystems; reactions are grouped by the subsystem or pathway that their identifiers have in BiGG, VMH, KEGG or MetaCyc, so a group may be only a fragment of its pathway.
Gene identifiers with a prefix, such as mmae:MMARE11_28660, appear to be sequence matches in KEGG and can belong to other species.

1. D-Cysteine Desulfhydrase (rxn32748_c), EC 4.4.1.15
   D-Cysteine + H2O → NH3 + Pyruvate + H+ + H2S  (cytosol)
   Genes: mmae:MMARE11_28660

2. 3-Mercaptopyruvate:cyanide sulfurtransferase (rxn02229_c), EC 2.8.1.2
   Mercaptopyruvate + Sulfite ⇌ Pyruvate + H2S2O3  (cytosol)
   Genes: mao:MAP4_1779 or mit:OCO_06610 or gob:Gobs_1776 or mshg:MSG_01152 or rop:ROP_30000

3. L-Cystine L-Cysteine-Lyase (Deaminating) (rxn01735_c), EC 4.4.1.1, 4.4.1.8
   L-Cystine + H2O ⇌ Thiocysteine + NH3 + Pyruvate  (cytosol)
   Genes: fia:NA23_01565 or mmi:MMAR_3453

4. Cysteine Synthase (rxn32343_c), EC 2.5.1.47, 2.5.1.65
   H2S + O-Acetyl-L-serine → Acetate + L-Cysteine  (cytosol)
   Genes: nfa:PNF1_580 or mkn:MKAN_04640 or pfla:Pflav_073950 or mkn:MKAN_12885 or nfa:PNF1_240

5. O-Acetyl-L-Homoserine Succinate-Lyase (Adding Cysteine) (rxn33298_c), EC 2.5.1.48
   O-Acetyl-L-homoserine + L-Cysteine → Acetate + H+ + Cystathionine  (cytosol)
   Genes: mhad:B586_06990 or rhw:BFN03_02105

6. O-Succinylhomoserine (Thiol)-Lyase (rxn28045_c), EC 2.5.1.48, 4.2.99.9
   L-Cysteine + O-Succinyl-L-homoserine → Succinate + H+ + (2R)-2-azaniumyl-4-{[(2R)-2-azaniumyl-2-carboxylatoethyl]sulfanyl}butanoate  (cytosol)
   Genes: mhad:B586_06990 or rhw:BFN03_02105

7. Beta-cystathionase (rxn30634_c), EC 4.4.1.8
   H2O + (2R)-2-azaniumyl-4-{[(2R)-2-azaniumyl-2-carboxylatoethyl]sulfanyl}butanoate → NH3 + Pyruvate + Homocysteine  (cytosol)
   Genes: fia:NA23_01565 or mmi:MMAR_3453

8. 5-Methyltetrahydrofolate:L-homocysteine S-methyltransferase (rxn35345_c), EC 2.1.1.13
   Homocysteine + 5-Methyltetrahydrofolate ⇌ L-Methionine + Tetrahydrofolate  (cytosol)
   Genes: mjl:Mjls_3161 or daa:AKL17_2636

9. L-methionine:oxidized-thioredoxin S-oxidoreductase (rxn06077_c), EC 1.8.4.13, 1.8.4.14
   L-Methionine + H2O + trdox ⇌ L-Methionine S-oxide + trdrd  (cytosol)
   Genes: mpo:Mpop_3912 or pue:FV140_08260

10. Methionine Adenosyltransferase (rxn28979_c), EC 2.5.1.6
   H2O + ATP + L-Methionine → Phosphate + PPi + S-Adenosyl-L-methionine + H+  (cytosol)
   Genes: mmal:CKJ54_15020

11. DNA (cytosine-5-)-methyltransferase (rxn35283_c), EC 2.1.1.37
   S-Adenosyl-L-methionine + DNA cytosine ⇌ S-Adenosyl-homocysteine + DNA 5-methylcytosine + H+  (cytosol)
   Genes: sct:SCAT_3528 or ank:AnaeK_3948 or cfc:CFLV_04935 or amyy:YIM_44775

12. S-Adenosyl-L-homocysteine homocysteinylribohydrolase (rxn00143_c), EC 3.2.2.9
   H2O + S-Adenosyl-homocysteine ⇌ S-Ribosylhomocysteine + Adenine  (cytosol)
   Genes: vam:C4F17_06295

13. 5'-methylthioadenosine nucleosidase (rxn30734_c), EC 3.2.2.16, 3.2.2.9
   H2O + 5-Methylthioadenosine ⇌ 5-Methylthio-D-ribose + Adenine  (cytosol)
   Genes: vam:C4F17_06295

14. S-Methyl-5'-Thioadenosine:Phosphate S-Methyl-5-Thio-Alpha-D-Ribosyl-Transferase (rxn01022_c), EC 2.4.2.28
   methylthioribose-1-phosphate + Adenine → Phosphate + 5-Methylthioadenosine  (cytosol)
   Genes: mcz:BN45_10602 or tmr:Tmar_1098

15. Putrescine Aminopropyltransferase (rxn28988_c), EC 2.5.1.16
   Putrescine + S-Adenosylmethioninamine ⇌ 5-Methylthioadenosine + Spermidine + H+  (cytosol)
   Genes: mkn:MKAN_26095

16. S-Adenosylmethioninamine:Spermidine 3-Aminopropyltransferase (rxn34576_c), EC 2.5.1.16, 2.5.1.22
   Spermine + H+ + 5-Methylthioadenosine ⇌ Spermidine + S-Adenosylmethioninamine  (cytosol)
   Genes: mkn:MKAN_26095

17. ADENOSYLHOMOCYSTEINASE-RXN (rxn33400_c), EC 3.3.1.1
   H2O + S-Adenosyl-homocysteine ⇌ Homocysteine + Adenosine  (cytosol)
   Genes: mmi:MMAR_1295 or osp:Odosp_1429

18. 5-Methyltetrahydropteroyltriglutamate---Homocysteine S-Methyltransferase (rxn35284_c), EC 2.1.1.14
   Homocysteine + 5-Methyltetrahydropteroyltri-L-glutamate → L-Methionine + Tetrahydropteroyltri-L-glutamate  (cytosol)
   Genes: mit:OCO_11660

19. CGT (rxn34671_c), EC 2.6.1.1, 2.6.1.3
   L-Glutamate + Mercaptopyruvate ⇌ 2-Oxoglutarate + L-Cysteine  (cytosol)
   Genes: mkn:MKAN_04065 or dch:SY84_02730

20. L-Cysteate:2-oxoglutarate aminotransferase (rxn33740_c), EC 2.6.1.1
   L-Cysteate + 2-Oxoglutarate ⇌ 3-Sulfopyruvate + L-Glutamate  (cytosol)
   Genes: mkn:MKAN_04065 or dch:SY84_02730

21. 3-Sulfino-L-Alanine:2-Oxoglutarate Aminotransferase (rxn33295_c), EC 2.6.1.1
   3-Sulfinoalanine + 2-Oxoglutarate ⇌ 3-Sulfinopyruvate + L-Glutamate  (cytosol)
   Genes: mkn:MKAN_04065 or dch:SY84_02730

22. (R)-2-hydroxyacid:NAD+ oxidoreductase (rxn04934_c), EC 1.1.1.272, 1.1.1.337
   (2R)-3-Sulfolactate + NAD ⇌ NADH + H+ + 3-Sulfopyruvate  (cytosol)
   Genes: mmal:CKJ54_06275

23. Cysteine Dioxygenase (rxn34672_c), EC 1.13.11.20
   O2 + L-Cysteine ⇌ H+ + 3-Sulfinoalanine  (cytosol)
   Genes: msd:MYSTI_00948 or pls:VT03_32165

24. L-Cysteine Hydrogen-Sulfide-Lyase (Deaminating; Pyruvate-Forming) (rxn33352_c), EC 4.1.99.1, 4.4.1.1, 4.4.1.28
   H2O + L-Cysteine → NH3 + Pyruvate + H+ + H2S  (cytosol)
   Genes: fia:NA23_01565 or mmi:MMAR_3453

25. O-Acetyl-L-Homoserine:Hydrogen Sulfide S-(3-Amino-3-Carboxypropyl)Transferase (rxn35281_c), EC 2.5.1.49, 4.2.99.10
   H2S + O-Acetyl-L-homoserine → Acetate + Homocysteine  (cytosol)
   Genes: mtu:Rv3340

26. Serine Acetyltransferase (rxn27109_c), EC 2.3.1.30
   Acetyl-CoA + L-Serine ⇌ CoA + O-Acetyl-L-serine  (cytosol)
   Genes: mpl:Mpal_1220 or mav:MAV_2051 or mkn:MKAN_08710 or vei:Veis_4712

27. 5-Methylthio-5-deoxy-D-ribose-1-phosphate ketol-isomerase (rxn03057_c), EC 5.3.1.23
   methylthioribose-1-phosphate ⇌ methylthioribulose-1-phosphate  (cytosol)
   Genes: amyb:BKN51_00830

28. Homoserine O-Succinyltransferase (rxn33981_c), EC 2.3.1.46
   L-Homoserine + Succinyl-CoA → CoA + O-Succinyl-L-homoserine  (cytosol)
   Genes: mshg:MSG_01089

29. METBALT-RXN (rxn27994_c), EC 2.5.1.48, 4.3.1.-
   O-Succinyl-L-homoserine + H2O → NH3 + Succinate + H+ + 2-Oxobutyrate  (cytosol)
   Genes: mhad:B586_06990 or rhw:BFN03_02105

30. Acetyl-CoA:L-homoserine O-acetyltransferase (rxn01303_c), EC 2.3.1.31
   Acetyl-CoA + L-Homoserine → CoA + O-Acetyl-L-homoserine  (cytosol)
   Genes: mshg:MSG_01089

Genes: sct:SCAT_3528, ank:AnaeK_3948, cfc:CFLV_04935, amyy:YIM_44775, nfa:PNF1_580, mkn:MKAN_04640, pfla:Pflav_073950, mkn:MKAN_12885, nfa:PNF1_240, mkn:MKAN_26095, mpo:Mpop_3912, pue:FV140_08260, mmae:MMARE11_28660, mao:MAP4_1779, mit:OCO_06610, gob:Gobs_1776, mshg:MSG_01152, rop:ROP_30000, mhad:B586_06990, rhw:BFN03_02105, vam:C4F17_06295, mkn:MKAN_04065, dch:SY84_02730, mjl:Mjls_3161, daa:AKL17_2636, mmal:CKJ54_15020, mmal:CKJ54_06275, mpl:Mpal_1220, mav:MAV_2051, mkn:MKAN_08710, vei:Veis_4712, msd:MYSTI_00948, pls:VT03_32165, amyb:BKN51_00830, mshg:MSG_01089, mcz:BN45_10602, tmr:Tmar_1098, mit:OCO_11660, fia:NA23_01565, mmi:MMAR_3453, mtu:Rv3340, mmi:MMAR_1295, osp:Odosp_1429